A KEGG organism pathway
Organism: Mycolicibacterium fallax (Prokaryotes > Bacteria > Actinomycetota > Mycolicibacterium) (part 7 of 8)
Projected from a reference pathway through KEGG orthologs, so not all of it need apply to this organism.

Further reactions
* 2-Oxobutanoate <=> 2-(alpha-Hydroxypropyl)thiamine diphosphate. 2-Oxobutanoate + Thiamin diphosphate <=> 2-(alpha-Hydroxypropyl)thiamine diphosphate + CO2 (R10996, EC 1.2.4.4). Catalysed by 2-oxoisovalerate dehydrogenase E1 component subunit alpha: MFAL_15510; 2-oxoisovalerate dehydrogenase E1 component subunit beta: MFAL_15500; 2-oxoisovalerate dehydrogenase E1 component: MFAL_01050.
* 2-(alpha-Hydroxypropyl)thiamine diphosphate <=> Enzyme N6-(S-propyldihydrolipoyl)lysine. 2-(alpha-Hydroxypropyl)thiamine diphosphate + Enzyme N6-(lipoyl)lysine <=> Enzyme N6-(S-propyldihydrolipoyl)lysine + Thiamin diphosphate (R10997, EC 1.2.4.4). Catalysed by 2-oxoisovalerate dehydrogenase E1 component subunit alpha: MFAL_15510; 2-oxoisovalerate dehydrogenase E1 component subunit beta: MFAL_15500; 2-oxoisovalerate dehydrogenase E1 component: MFAL_01050.
* (S)-3-Methyl-2-oxopentanoic acid <=> [Dihydrolipoyllysine-residue (2-methylpropanoyl)transferase] S-(2-methylbutanoyl)dihydrolipoyllysine. (S)-3-Methyl-2-oxopentanoic acid + Enzyme N6-(lipoyl)lysine <=> [Dihydrolipoyllysine-residue (2-methylpropanoyl)transferase] S-(2-methylbutanoyl)dihydrolipoyllysine + CO2 (R04225, EC 1.2.4.4). Catalysed by 2-oxoisovalerate dehydrogenase E1 component subunit alpha: MFAL_15510; 2-oxoisovalerate dehydrogenase E1 component subunit beta: MFAL_15500; 2-oxoisovalerate dehydrogenase E1 component: MFAL_01050.
* (S)-2-Methylbutanoyl-CoA <=> [Dihydrolipoyllysine-residue (2-methylpropanoyl)transferase] S-(2-methylbutanoyl)dihydrolipoyllysine. (S)-2-Methylbutanoyl-CoA + Enzyme N6-(dihydrolipoyl)lysine <=> CoA + [Dihydrolipoyllysine-residue (2-methylpropanoyl)transferase] S-(2-methylbutanoyl)dihydrolipoyllysine (R03174, EC 2.3.1.168). Catalysed by 2-oxoisovalerate dehydrogenase E2 component (dihydrolipoyl transacylase): MFAL_15490.
* D-Fructose <=> D-Fructose 6-phosphate. ATP + D-Fructose <=> ADP + D-Fructose 6-phosphate (R00760, EC 2.7.1.4). Catalysed by fructokinase: MFAL_26450.
* D-Fructose 1-phosphate <=> Glycerone phosphate. D-Fructose 1-phosphate <=> Glycerone phosphate + D-Glyceraldehyde (R02568, EC 4.1.2.13). Catalysed by fructose-bisphosphate aldolase, class II: fbaA.
* D-Fructose <=> D-Fructose 1-phosphate. Protein N(pi)-phospho-L-histidine + D-Fructose <=> Protein histidine + D-Fructose 1-phosphate (R03232, EC 2.7.1.202). Catalysed by fructose PTS system EIIBC or EIIC component: MFAL_25590.
* beta-D-Glucose <=> beta-D-Glucose 6-phosphate. ATP + beta-D-Glucose <=> ADP + beta-D-Glucose 6-phosphate (R01600, EC 2.7.1.2). Catalysed by glucokinase: MFAL_21640.
* beta-D-Glucose <=> beta-D-Glucose 6-phosphate. Polyphosphate + beta-D-Glucose <=> Polyphosphate + beta-D-Glucose 6-phosphate (R02187, EC 2.7.1.63). Catalysed by polyphosphate glucokinase: MFAL_04640.
* alpha-D-Glucose 6-phosphate <=> alpha-D-Glucose. Protein N(pi)-phospho-L-histidine + D-Glucose <=> Protein histidine + alpha-D-Glucose 6-phosphate (R02738, EC 2.7.1.199). Catalysed by sugar PTS system EIIA component: MFAL_36250.
* CTP <=> CMP. CTP + H2O <=> CMP + Diphosphate (R00515, EC 3.6.1.9, 3.6.1.-). Catalysed by nucleoside triphosphate diphosphatase: mazG; nucleoside triphosphate pyrophosphatase: MFAL_19330.
* Cytidine <=> Uridine. Cytidine + H2O <=> Uridine + Ammonia (R01878, EC 3.5.4.5). Catalysed by cytidine deaminase: MFAL_19630.
* CDP <=> CMP. ATP + CMP <=> ADP + CDP (R00512, EC 2.7.4.25). Catalysed by CMP/dCMP kinase: cmk (MFAL_10260).
* dCTP <=> dUTP. dCTP + H2O <=> dUTP + Ammonia (R02325, EC 3.5.4.13). Catalysed by dCTP deaminase: dcd (MFAL_23910).
* dUDP <=> dUMP. ATP + dUMP <=> ADP + dUDP (R02098, EC 2.7.4.9). Catalysed by dTMP kinase: tmk.
* L-Lysine <=> (3S)-3,6-Diaminohexanoate (R00461, EC 5.4.3.2). Catalysed by lysine 2,3-aminomutase: MFAL_33100.
* L-Serine <=> L-Cysteine. L-Serine + Hydrogen sulfide <=> L-Cysteine + H2O (R00891, EC 4.2.1.22). Catalysed by cystathionine beta-synthase: cysM2.
* L-Serine <=> 5,10-Methylenetetrahydromethanopterin. L-Serine + 5,6,7,8-Tetrahydromethanopterin <=> 5,10-Methylenetetrahydromethanopterin + Glycine + H2O (R09099, EC 2.1.2.1). Catalysed by glycine hydroxymethyltransferase: glyA.
* Chitobiose <=> N-Acetyl-D-glucosamine. Chitobiose + H2O <=> 2 N-Acetyl-D-glucosamine (R00022, EC 3.2.1.52). Catalysed by beta-N-acetylhexosaminidase: MFAL_13910, MFAL_24590.
* Uroporphyrinogen I <=> Coproporphyrinogen I. Uroporphyrinogen I <=> Coproporphyrinogen I + 4 CO2 (R04972, EC 4.1.1.37). Catalysed by uroporphyrinogen decarboxylase: hemE.
* Protoporphyrin <=> Magnesium protoporphyrin. ATP + Protoporphyrin + Magnesium cation + H2O <=> ADP + Orthophosphate + Magnesium protoporphyrin + 2 H+ (R03877, EC 6.6.1.1). Catalysed by magnesium chelatase subunit D: MFAL_03080; magnesium chelatase subunit I: MFAL_36610.
* Heme <=> Heme O. Heme + H2O + trans,trans-Farnesyl diphosphate <=> Heme O + Diphosphate (R07411, EC 2.5.1.141). Catalysed by heme o synthase: ctaB (MFAL_06280).
* Heme <=> Biliverdin. Heme + 6 Reduced ferredoxin + 3 Oxygen + 6 H+ <=> Biliverdin + Fe2+ + CO + 6 Oxidized ferredoxin + 3 H2O (R11579, EC 1.14.15.20). Catalysed by heme oxygenase (biliverdin-producing, ferredoxin): MFAL_14640.
* Hydroxyproline <=> L-1-Pyrroline-3-hydroxy-5-carboxylate. Hydroxyproline + NAD+ <=> L-1-Pyrroline-3-hydroxy-5-carboxylate + NADH + H+ (R03291, EC 1.5.1.2). Catalysed by pyrroline-5-carboxylate reductase: proC.
* Hydroxyproline <=> L-1-Pyrroline-3-hydroxy-5-carboxylate. Hydroxyproline + NADP+ <=> L-1-Pyrroline-3-hydroxy-5-carboxylate + NADPH + H+ (R03293, EC 1.5.1.2). Catalysed by pyrroline-5-carboxylate reductase: proC.
* alpha-D-Ribose 1-phosphate <=> D-Ribose 5-phosphate (R01057, EC 5.4.2.2). Catalysed by phosphoglucomutase: pgm.
* UMP <=> UTP. UTP + H2O <=> UMP + Diphosphate (R00662, EC 3.6.1.9, 3.6.1.-). Catalysed by nucleoside triphosphate diphosphatase: mazG; nucleoside triphosphate pyrophosphatase: MFAL_19330.
* UMP <=> Uracil. UMP + Diphosphate <=> Uracil + 5-Phospho-alpha-D-ribose 1-diphosphate (R00966, EC 2.4.2.9). Catalysed by uracil phosphoribosyltransferase: upp (MFAL_19590); pyrimidine operon attenuation protein / uracil phosphoribosyltransferase: pyrR (MFAL_05740).
* Thiamin diphosphate <=> Thiamin triphosphate. Thiamin diphosphate + ADP <=> Thiamin triphosphate + AMP (R11319, EC 2.7.4.3). Catalysed by adenylate kinase: adk.
* Inositol 1-phosphate <=> myo-Inositol. Inositol 1-phosphate + H2O <=> myo-Inositol + Orthophosphate (R01185, EC 3.1.3.25). Catalysed by myo-inositol-1(or 4)-monophosphatase: suhB, impA.
* 1-Phosphatidyl-D-myo-inositol <=> Phosphatidyl-myo-inositol monomannoside. GDP-D-mannose + 1-Phosphatidyl-D-myo-inositol <=> GDP + Phosphatidyl-myo-inositol monomannoside (R12038, EC 2.4.1.345). Catalysed by phosphatidyl-myo-inositol alpha-mannosyltransferase: pimA (MFAL_05100).
* Triacylated phosphatidyl-myo-inositol monomannoside <=> Triacylated phosphatidyl-myo-inositol dimannoside. GDP-D-mannose + Triacylated phosphatidyl-myo-inositol monomannoside <=> GDP + Triacylated phosphatidyl-myo-inositol dimannoside (R12041, EC 2.4.1.346). Catalysed by phosphatidyl-myo-inositol dimannoside synthase: pimB (MFAL_12620).
* Phosphatidyl-myo-inositol monomannoside <=> Phosphatidyl-myo-inositol dimannoside. GDP-D-mannose + Phosphatidyl-myo-inositol monomannoside <=> GDP + Phosphatidyl-myo-inositol dimannoside (R12040, EC 2.4.1.346). Catalysed by phosphatidyl-myo-inositol dimannoside synthase: pimB.
* 2-Polyprenyl-6-methoxy-1,4-benzoquinone <=> 2-Polyprenyl-3-methyl-6-methoxy-1,4-benzoquinone. 2-Polyprenyl-6-methoxy-1,4-benzoquinone + S-Adenosyl-L-methionine <=> 2-Polyprenyl-3-methyl-6-methoxy-1,4-benzoquinone + S-Adenosyl-L-homocysteine (R08774). Catalysed by demethylmenaquinone methyltransferase / 2-methoxy-6-polyprenyl-1,4-benzoquinol methylase: menG.
* Links Ubiquinol and Ubiquinone. 2 Ubiquinol + Oxygen + 4 H+ <=> 2 Ubiquinone + 2 H2O + 4 H+ (R11325, EC 7.1.1.7). Catalysed by cytochrome bd ubiquinol oxidase subunit I: MFAL_07320; cytochrome bd ubiquinol oxidase subunit II: cydB (MFAL_07310), ubiquinol.
* meso-2,6-Diaminoheptanedioate <=> UDP-N-acetylmuramoyl-L-alanyl-gamma-D-glutamyl-meso-2,6-diaminopimelate. ATP + UDP-N-acetylmuramoyl-L-alanyl-D-glutamate + meso-2,6-Diaminoheptanedioate <=> ADP + Orthophosphate + UDP-N-acetylmuramoyl-L-alanyl-gamma-D-glutamyl-meso-2,6-diaminopimelate (R02788, EC 6.3.2.13). Catalysed by UDP-N-acetylmuramoyl-L-alanyl-D-glutamate--2,6-diaminopimelate ligase: murE (MFAL_12320).
* UDP-N-acetylmuramoyl-L-alanyl-gamma-D-glutamyl-meso-2,6-diaminopimelate <=> UDP-N-acetylmuramoyl-L-alanyl-D-glutamyl-6-carboxy-L-lysyl-D-alanyl-D-alanine. ATP + UDP-N-acetylmuramoyl-L-alanyl-gamma-D-glutamyl-meso-2,6-diaminopimelate + D-Alanyl-D-alanine <=> ADP + Orthophosphate + UDP-N-acetylmuramoyl-L-alanyl-D-glutamyl-6-carboxy-L-lysyl-D-alanyl-D-alanine (R04617, EC 6.3.2.10). Catalysed by UDP-N-acetylmuramoyl-tripeptide--D-alanyl-D-alanine ligase: murF (MFAL_12310).
* UDP-N-acetylmuramoyl-L-alanyl-D-glutamyl-6-carboxy-L-lysyl-D-alanyl-D-alanine <=> Undecaprenyl-diphospho-N-acetylmuramoyl-L-alanyl-D-glutamyl-meso-2,6-diaminopimeloyl-D-alanyl-D-alanine. UDP-N-acetylmuramoyl-L-alanyl-D-glutamyl-6-carboxy-L-lysyl-D-alanyl-D-alanine + di-trans,poly-cis-Undecaprenyl phosphate <=> UMP + Undecaprenyl-diphospho-N-acetylmuramoyl-L-alanyl-D-glutamyl-meso-2,6-diaminopimeloyl-D-alanyl-D-alanine (R05630, EC 2.7.8.13). Catalysed by phospho-N-acetylmuramoyl-pentapeptide-transferase: mraY (MFAL_12300).
* Undecaprenyl-diphospho-N-acetylmuramoyl-L-alanyl-D-glutamyl-meso-2,6-diaminopimeloyl-D-alanyl-D-alanine <=> Undecaprenyl-diphospho-N-acetylmuramoyl-(N-acetylglucosamine)-L-alanyl-D-glutamyl-meso-2,6-diaminopimeloyl-D-alanyl-D-alanine. Undecaprenyl-diphospho-N-acetylmuramoyl-L-alanyl-D-glutamyl-meso-2,6-diaminopimeloyl-D-alanyl-D-alanine + UDP-N-acetyl-alpha-D-glucosamine <=> Undecaprenyl-diphospho-N-acetylmuramoyl-(N-acetylglucosamine)-L-alanyl-D-glutamyl-meso-2,6-diaminopimeloyl-D-alanyl-D-alanine + UDP (R05032, EC 2.4.1.227). Catalysed by UDP-N-acetylglucosamine--N-acetylmuramyl-(pentapeptide) pyrophosphoryl-undecaprenol N-acetylglucosamine transferase: murG (MFAL_12270).
* UDP-glucose <=> D-Glucose 1-phosphate. UDP-glucose + H2O <=> UMP + D-Glucose 1-phosphate (R00287, EC 3.6.1.9). Catalysed by nucleoside triphosphate diphosphatase: mazG.
* Sucrose <=> D-Glucose + D-Fructose. Sucrose + H2O <=> D-Fructose + D-Glucose (R00801, EC 3.2.1.20). Catalysed by alpha-glucosidase: malZ (MFAL_39600).
* alpha,alpha-Trehalose <=> D-Glucose. alpha,alpha-Trehalose + H2O <=> 2 D-Glucose (R00010, EC 3.2.1.28). Catalysed by alpha,alpha-trehalase: MFAL_14610.
* UDP-glucose <=> alpha,alpha'-Trehalose 6-phosphate. UDP-glucose + alpha-D-Glucose 6-phosphate <=> UDP + alpha,alpha'-Trehalose 6-phosphate (R02737, EC 2.4.1.15). Catalysed by trehalose 6-phosphate synthase: otsA (MFAL_33990).
* alpha,alpha'-Trehalose 6-phosphate <=> alpha,alpha-Trehalose. alpha,alpha'-Trehalose 6-phosphate + H2O <=> alpha,alpha-Trehalose + Orthophosphate (R02778, EC 3.1.3.12). Catalysed by trehalose 6-phosphate phosphatase: otsB (MFAL_32530).
* Cellulose <=> Cellodextrin. Cellulose + H2O <=> Cellulose + Cellodextrin (R11307, EC 3.2.1.4). Catalysed by endoglucanase: celA1 (MFAL_26680).
* Cellodextrin <=> Cellobiose (R11308, EC 3.2.1.4). Catalysed by endoglucanase: celA1.
* D-Glucuronolactone <=> D-Glucarate. D-Glucuronolactone + NAD+ + 2 H2O <=> D-Glucarate + NADH + H+ (R02957, EC 1.2.1.3). Catalysed by aldehyde dehydrogenase (NAD+): MFAL_01100, MFAL_01200, MFAL_17290, MFAL_20500, MFAL_24680, MFAL_25510, MFAL_34280, MFAL_34820.
* O-Succinyl-L-homoserine <=> 2-Oxobutanoate. O-Succinyl-L-homoserine + H2O <=> 2-Oxobutanoate + Succinate + Ammonia (R00999, EC 2.5.1.48). Catalysed by cystathionine gamma-synthase: MFAL_37660.
* O-Succinyl-L-homoserine <=> L-Homocysteine. O-Succinyl-L-homoserine + Hydrogen sulfide <=> L-Homocysteine + Succinate (R01288, EC 2.5.1.48, 2.5.1.-). Catalysed by cystathionine gamma-synthase: MFAL_37660; O-succinylhomoserine sulfhydrylase: metZ (MFAL_23290).
* Indole-3-acetaldehyde <=> Indole-3-acetate. Indole-3-acetaldehyde + NAD+ + H2O <=> Indole-3-acetate + NADH + H+ (R02678, EC 1.2.1.3). Catalysed by aldehyde dehydrogenase (NAD+): MFAL_01100, MFAL_01200, MFAL_17290, MFAL_20500, MFAL_24680, MFAL_25510, MFAL_34280, MFAL_34820.
* (Indol-3-yl)acetamide <=> Indole-3-acetate. (Indol-3-yl)acetamide + H2O <=> Indole-3-acetate + Ammonia (R03096, EC 3.5.1.4). Catalysed by amidase: amiC, amiA2, amiB2.
* 3,4-Dihydroxyphenylacetaldehyde <=> 3,4-Dihydroxyphenylacetate. 3,4-Dihydroxyphenylacetaldehyde + NAD+ + H2O <=> 3,4-Dihydroxyphenylacetate + NADH + H+ (R03300, EC 1.2.1.39). Catalysed by phenylacetaldehyde dehydrogenase: MFAL_00740, MFAL_24350.
* 3-Hydroxyanthranilate <=> Cinnavalininate. 2 3-Hydroxyanthranilate + 4 Oxygen <=> Cinnavalininate + 2 Superoxide + 2 Hydrogen peroxide + 2 H+ (R02670, EC 1.11.1.21, 1.11.1.6). Catalysed by catalase: MFAL_15380; catalase-peroxidase: katG1.
* Nicotinate D-ribonucleotide <=> Nicotinate. Nicotinate D-ribonucleotide + Diphosphate + ADP + Orthophosphate <=> Nicotinate + 5-Phospho-alpha-D-ribose 1-diphosphate + ATP + H2O + H+ (R01724, EC 6.3.4.21). Catalysed by nicotinate phosphoribosyltransferase: pncB (MFAL_00490).
* Nicotinate <=> Nicotinamide. Nicotinamide + H2O <=> Nicotinate + Ammonia (R01268, EC 3.5.1.19). Catalysed by nicotinamidase/pyrazinamidase: pncA (MFAL_11200).
* Nicotinate D-ribonucleotide <=> Deamino-NAD+. Deamino-NAD+ + H2O <=> AMP + Nicotinate D-ribonucleotide (R03004, EC 3.6.1.22, 3.6.1.9). Catalysed by NAD+ diphosphatase: nudC (MFAL_18510); nucleoside triphosphate diphosphatase: mazG.
* Nicotinate D-ribonucleoside <=> Nicotinate. Nicotinate D-ribonucleoside + Orthophosphate <=> Nicotinate + alpha-D-Ribose 1-phosphate + H+ (R02295, EC 2.4.2.1). Catalysed by purine-nucleoside phosphorylase: punA.
* NAD+ <=> NADP+. ATP + NAD+ <=> ADP + NADP+ (R00104, EC 2.7.1.23). Catalysed by NAD+ kinase: ppnK (MFAL_10370).
* NAD+ <=> Nicotinamide. NAD+ + Histone N6-acetyl-L-lysine + H2O <=> Nicotinamide + Histone-L-lysine + O-Acetyl-ADP-ribose + H+ (R10633, EC 2.3.1.286). Catalysed by NAD-dependent protein deacetylase/lipoamidase: cobB_2 (MFAL_38230).
* NAD+ <=> Nicotinamide. NAD+ + Protein N6-acetyl-L-lysine + H2O <=> Nicotinamide + Protein lysine + O-Acetyl-ADP-ribose + H+ (R10634, EC 2.3.1.286). Catalysed by NAD-dependent protein deacetylase/lipoamidase: cobB_2.
* NAD+ <=> NADP+. NADPH + NAD+ + H+ <=> NADP+ + NADH + H+ (R13176, EC 7.1.1.1). Catalysed by proton-translocating NAD(P)+ transhydrogenase subunit alpha: pntA (MFAL_25410); proton-translocating NAD(P)+ transhydrogenase subunit beta: pntB (MFAL_25420).
* dGDP <=> dGTP. dGTP + Pyruvate <=> dGDP + Phosphoenolpyruvate (R01858, EC 2.7.1.40). Catalysed by pyruvate kinase: pyk.
* dGDP <=> dGMP. ATP + dGMP <=> ADP + dGDP (R02090, EC 2.7.4.8). Catalysed by guanylate kinase: gmk.
* dCDP <=> dCMP. ATP + dCMP <=> ADP + dCDP (R01665, EC 2.7.4.25). Catalysed by CMP/dCMP kinase: cmk.
* Links Enzyme N6-(lipoyl)lysine + 4-Methyl-2-oxopentanoate and [Dihydrolipoyllysine-residue (2-methylpropanoyl)transferase] S-(3-methylbutanoyl)dihydrolipoyllysine. 4-Methyl-2-oxopentanoate + Enzyme N6-(lipoyl)lysine <=> [Dihydrolipoyllysine-residue (2-methylpropanoyl)transferase] S-(3-methylbutanoyl)dihydrolipoyllysine + CO2 (R01702, EC 1.2.4.4). Catalysed by 2-oxoisovalerate dehydrogenase E1 component subunit alpha: MFAL_15510; 2-oxoisovalerate dehydrogenase E1 component subunit beta: MFAL_15500; 2-oxoisovalerate dehydrogenase E1 component: MFAL_01050.
* L-Alanine <=> D-Alanine (R00401, EC 5.1.1.1). Catalysed by alanine racemase: alr (MFAL_20310).
* L-Citrulline <=> L-Arginine. L-Arginine + H2O <=> L-Citrulline + Ammonia (R00552, EC 3.5.3.6). Catalysed by arginine deiminase: arcA_1 (MFAL_13930), arcA_2 (MFAL_37030).
* 4-Guanidinobutanamide <=> 4-Guanidinobutanoate. 4-Guanidinobutanamide + H2O <=> 4-Guanidinobutanoate + Ammonia (R03180, EC 3.5.1.4). Catalysed by amidase: amiC, amiA2, amiB2.
* Indole <=> L-Tryptophan. L-Serine + Indole <=> L-Tryptophan + H2O (R00674, EC 4.2.1.20). Catalysed by tryptophan synthase alpha chain: trpA; tryptophan synthase beta chain: trpB; tryptophan synthase beta chain: MFAL_09500.
* Pyridoxal phosphate <=> Pyridoxamine phosphate. Pyridoxamine phosphate + H2O + Oxygen <=> Pyridoxal phosphate + Ammonia + Hydrogen peroxide (R00277, EC 1.4.3.5). Catalysed by pyridoxamine 5'-phosphate oxidase: pdxH.
* D-Gluconic acid <=> 6-Phospho-D-gluconate. ATP + D-Gluconic acid <=> ADP + 6-Phospho-D-gluconate (R01737, EC 2.7.1.12). Catalysed by gluconokinase: MFAL_06200.
* O-Phospho-L-serine <=> L-Cysteine. O-Phospho-L-serine + Hydrogen sulfide <=> L-Cysteine + Orthophosphate (R07274, EC 2.5.1.47). Catalysed by cysteine synthase: MFAL_14620.
* O-Phospho-L-serine <=> S-Sulfo-L-cysteine. O-Phospho-L-serine + Thiosulfate <=> S-Sulfo-L-cysteine + Orthophosphate (R12092, EC 2.8.5.1). Catalysed by S-sulfo-L-cysteine synthase (3-phospho-L-serine-dependent): cysK2 (MFAL_33300).
* Thiamine <=> 5-(2-Hydroxyethyl)-4-methylthiazole + 4-Amino-5-hydroxymethyl-2-methylpyrimidine. Thiamine + H2O <=> 4-Amino-5-hydroxymethyl-2-methylpyrimidine + 5-(2-Hydroxyethyl)-4-methylthiazole + H+ (R02133, EC 3.5.99.2). Catalysed by thiaminase (transcriptional activator TenA): MFAL_09930.
* 4-Amino-5-aminomethyl-2-methylpyrimidine <=> 4-Amino-5-hydroxymethyl-2-methylpyrimidine. 4-Amino-5-aminomethyl-2-methylpyrimidine + H2O <=> 4-Amino-5-hydroxymethyl-2-methylpyrimidine + Ammonia (R09993, EC 3.5.99.2). Catalysed by thiaminase (transcriptional activator TenA): MFAL_09930.
* Tryptamine <=> Indole-3-acetaldehyde. Tryptamine + H2O + Oxygen <=> Indole-3-acetaldehyde + Ammonia + Hydrogen peroxide (R02173, EC 1.4.3.4). Catalysed by monoamine oxidase: aofH, MFAL_26670, MFAL_33090.
* Androstenedione <=> Androsta-1,4-diene-3,17-dione. Androstenedione + Acceptor <=> Androsta-1,4-diene-3,17-dione + Reduced acceptor (R09884, EC 1.3.99.4). Catalysed by 3-oxosteroid 1-dehydrogenase: MFAL_01430, ksdD (MFAL_33570), MFAL_33830.
* Androsta-1,4-diene-3,17-dione <=> 9alpha-Hydroxyandrosta-1,4-diene-3,17-dione. Androsta-1,4-diene-3,17-dione + 2 Reduced ferredoxin + 2 H+ + Oxygen <=> 9alpha-Hydroxyandrosta-1,4-diene-3,17-dione + 2 Oxidized ferredoxin + H2O (R09860, EC 1.14.15.30). Catalysed by 3-ketosteroid 9alpha-monooxygenase subunit A: MFAL_16460, kshA_1 (MFAL_27870), kshA_2 (MFAL_33700), MFAL_34890; 3-ketosteroid 9alpha-monooxygenase subunit B: kshB (MFAL_32570).
* 3-Hydroxy-9,10-secoandrosta-1,3,5(10)-triene-9,17-dione <=> 3,4-Dihydroxy-9,10-secoandrosta-1,3,5(10)-triene-9,17-dione. 3-Hydroxy-9,10-secoandrosta-1,3,5(10)-triene-9,17-dione + Reduced FMN + Oxygen <=> 3,4-Dihydroxy-9,10-secoandrosta-1,3,5(10)-triene-9,17-dione + FMN + H2O (R09819, EC 1.14.14.12). Catalysed by 3-hydroxy-9,10-secoandrosta-1,3,5(10)-triene-9,17-dione monooxygenase: MFAL_16920, MFAL_32580; 3-hydroxy-9,10-secoandrosta-1,3,5(10)-triene-9,17-dione monooxygenase reductase component: MFAL_32610.
* 3,4-Dihydroxy-9,10-secoandrosta-1,3,5(10)-triene-9,17-dione <=> 3-Hydroxy-5,9,17-trioxo-4,5:9,10-disecoandrosta-1(10),2-dien-4-oate. 3,4-Dihydroxy-9,10-secoandrosta-1,3,5(10)-triene-9,17-dione + Oxygen <=> 3-Hydroxy-5,9,17-trioxo-4,5:9,10-disecoandrosta-1(10),2-dien-4-oate (R04597, EC 1.13.11.25). Catalysed by 3,4-dihydroxy-9,10-secoandrosta-1,3,5(10)-triene-9,17-dione 4,5-dioxygenase: MFAL_32600.
* 3-Hydroxy-5,9,17-trioxo-4,5:9,10-disecoandrosta-1(10),2-dien-4-oate <=> 3-[(3aS,4S,7aS)-7a-Methyl-1,5-dioxo-octahydro-1H-inden-4-yl]propanoate. 3-Hydroxy-5,9,17-trioxo-4,5:9,10-disecoandrosta-1(10),2-dien-4-oate + H2O <=> 3-[(3aS,4S,7aS)-7a-Methyl-1,5-dioxo-octahydro-1H-inden-4-yl]propanoate + (2Z,4Z)-2-Hydroxyhexa-2,4-dienoate (R09883, EC 3.7.1.17). Catalysed by 4,5:9,10-diseco-3-hydroxy-5,9,17-trioxoandrosta-1(10),2-diene-4-oate hydrolase: mhpC (MFAL_03550), MFAL_32590.
* 3-[(3aS,4S,7aS)-7a-Methyl-1,5-dioxo-octahydro-1H-inden-4-yl]propanoate <=> 3-[(3aS,4S,7aS)-7a-Methyl-1,5-dioxo-octahydro-1H-inden-4-yl]propanoyl-CoA. ATP + 3-[(3aS,4S,7aS)-7a-Methyl-1,5-dioxo-octahydro-1H-inden-4-yl]propanoate + CoA <=> AMP + Diphosphate + 3-[(3aS,4S,7aS)-7a-Methyl-1,5-dioxo-octahydro-1H-inden-4-yl]propanoyl-CoA (R10769, EC 6.2.1.41). Catalysed by HIP---CoA ligase: MFAL_01670, fadD3 (MFAL_32670).
* Thymine <=> Thymidine. Thymidine + Orthophosphate <=> Thymine + 2-Deoxy-D-ribose 1-phosphate (R01570, EC 2.4.2.4). Catalysed by thymidine phosphorylase: deoA (MFAL_19620).
* dTTP <=> dTMP. dTTP + H2O <=> dTMP + Diphosphate (R11323, EC 3.6.1.9, 3.6.1.-). Catalysed by nucleoside triphosphate diphosphatase: mazG; nucleoside triphosphate pyrophosphatase: MFAL_19330.
* 7,8-Diaminononanoate <=> 8-Amino-7-(carboxyamino)nonanoate. 7,8-Diaminononanoate + CO2 <=> 8-Amino-7-(carboxyamino)nonanoate (R12933, EC 6.3.3.3). Catalysed by dethiobiotin synthetase: bioD.
* 3-Hydroxypimeloyl-CoA <=> 3-Oxopimeloyl-CoA. 3-Hydroxypimeloyl-CoA + NAD+ <=> 3-Oxopimeloyl-CoA + NADH + H+ (R05305, EC 1.1.1.35). Catalysed by 3-hydroxyacyl-CoA dehydrogenase / enoyl-CoA hydratase / 3-hydroxybutyryl-CoA epimerase: MFAL_35840.
* 3-Oxopimeloyl-CoA <=> Glutaryl-CoA. 3-Oxopimeloyl-CoA + CoA <=> Glutaryl-CoA + Acetyl-CoA (R05586, EC 2.3.1.16). Catalysed by acetyl-CoA acyltransferase: MFAL_00870, MFAL_26620, fadA6, MFAL_32990.
* Biotin <=> Biotinyl-5'-AMP. ATP + Biotin <=> Diphosphate + Biotinyl-5'-AMP (R01074, EC 6.3.4.15). Catalysed by BirA family transcriptional regulator, biotin operon repressor / biotin---[acetyl-CoA-carboxylase] ligase: MFAL_19250.
* Biotinyl-5'-AMP <=> Holo-[carboxylase]. Biotinyl-5'-AMP + Apo-[carboxylase] <=> AMP + Holo-[carboxylase] (R05145, EC 6.3.4.15). Catalysed by BirA family transcriptional regulator, biotin operon repressor / biotin---[acetyl-CoA-carboxylase] ligase: MFAL_19250.
* HCO3- <=> CO2. HCO3- + H+ <=> CO2 + H2O (R10092, EC 4.2.1.1). Catalysed by carbonic anhydrase: MFAL_03780, cynT (MFAL_32370), MFAL_36800.
* ADP-glucose <=> alpha-Maltose 1-phosphate. ADP-glucose + D-Glucose 1-phosphate <=> ADP + alpha-Maltose 1-phosphate (R11530, EC 2.4.1.342). Catalysed by alpha-maltose-1-phosphate synthase: MFAL_38930.
* alpha-Maltose 1-phosphate <=> Amylose. alpha-Maltose 1-phosphate + Amylose(n) <=> Orthophosphate + Amylose(n+2) (R09994, EC 2.4.99.16). Catalysed by starch synthase (maltosyl-transferring): glgE (MFAL_00460).
* Starch <=> Dextrin. Starch <=> Dextrin + Maltose (R02112, EC 3.2.1.1, 3.2.1.133). Catalysed by cyclomaltodextrinase / maltogenic alpha-amylase / neopullulanase: MFAL_08500; maltose alpha-D-glucosyltransferase / alpha-amylase: treS (MFAL_25860).
* Cyclomaltodextrin <=> Maltodextrin. Cyclomaltodextrin + H2O <=> Maltodextrin (R03122, EC 3.2.1.54). Catalysed by cyclomaltodextrinase / maltogenic alpha-amylase / neopullulanase: MFAL_08500.
* Maltodextrin <=> Maltose. Maltodextrin + H2O <=> Maltose (R11262, EC 3.2.1.1, 3.2.1.133). Catalysed by cyclomaltodextrinase / maltogenic alpha-amylase / neopullulanase: MFAL_08500; maltose alpha-D-glucosyltransferase / alpha-amylase: treS.
* Maltose <=> D-Glucose. Maltose + H2O <=> 2 D-Glucose (R00028, EC 3.2.1.20). Catalysed by alpha-glucosidase: malZ.
* Maltose <=> alpha,alpha-Trehalose (R01557, EC 5.4.99.16). Catalysed by maltose alpha-D-glucosyltransferase / alpha-amylase: treS.
* Maltose <=> D-Glucose. Amylose + n D-Glucose <=> n Maltose (R05196, EC 2.4.1.25). Catalysed by 4-alpha-glucanotransferase: malQ.
* Maltose <=> alpha-Maltose 1-phosphate. ATP + Maltose <=> ADP + alpha-Maltose 1-phosphate (R09945, EC 2.7.1.175). Catalysed by maltokinase: mak (MFAL_25850).
* 4a-Hydroxytetrahydrobiopterin <=> Dihydrobiopterin. 4a-Hydroxytetrahydrobiopterin <=> Dihydrobiopterin + H2O (R04734, EC 4.2.1.96). Catalysed by 4a-hydroxytetrahydrobiopterin dehydratase: MFAL_38360.
* Tetrahydrobiopterin <=> 7,8-Dihydrobiopterin. Tetrahydrobiopterin + NADP+ <=> 7,8-Dihydrobiopterin + NADPH + H+ (R11765, EC 1.5.1.3). Catalysed by dihydrofolate reductase: folA.
* Tyramine <=> 4-Hydroxyphenylacetaldehyde. Tyramine + H2O + Oxygen <=> 4-Hydroxyphenylacetaldehyde + Ammonia + Hydrogen peroxide (R02382, EC 1.4.3.4). Catalysed by monoamine oxidase: aofH, MFAL_26670, MFAL_33090.
* Trehalose dimycolate <=> Mycolic acid. Trehalose dimycolate + H2O <=> Mycolic acid + Trehalose monomycolate (R13279). Catalysed by trehalose dimycolate hydrolase: MFAL_14020, MFAL_20630.
* Reduced FMN <=> FMN. Reduced FMN + NADP+ <=> FMN + NADPH + H+ (R05706, EC 1.5.1.38). Catalysed by FMN reductase: MFAL_01470.
* Reduced FMN <=> Dimethylbenzimidazole. Reduced FMN + Oxygen <=> Dimethylbenzimidazole + D-Erythrose 4-phosphate + H2O (R09083, EC 1.13.11.79). Catalysed by 5,6-dimethylbenzimidazole synthase: bluB (MFAL_30020).
* S-(Hydroxymethyl)glutathione <=> S-Formylglutathione. S-(Hydroxymethyl)glutathione + NAD+ <=> S-Formylglutathione + NADH + H+ (R06983, EC 1.1.1.284). Catalysed by S-(hydroxymethyl)glutathione dehydrogenase / alcohol dehydrogenase: MFAL_34210.
* Dopamine <=> 3,4-Dihydroxyphenylacetaldehyde. Dopamine + H2O + Oxygen <=> 3,4-Dihydroxyphenylacetaldehyde + Ammonia + Hydrogen peroxide (R04300, EC 1.4.3.4). Catalysed by monoamine oxidase: aofH, MFAL_26670, MFAL_33090.
* 3-Methoxytyramine <=> 3-Methoxy-4-hydroxyphenylacetaldehyde. 3-Methoxytyramine + H2O + Oxygen <=> 3-Methoxy-4-hydroxyphenylacetaldehyde + Hydrogen peroxide + Ammonia (R04890, EC 1.4.3.4). Catalysed by monoamine oxidase: aofH, MFAL_26670, MFAL_33090.
* 5-Oxoproline <=> L-Glutamate. ATP + 5-Oxoproline + 2 H2O <=> ADP + Orthophosphate + L-Glutamate (R00251, EC 3.5.2.9). Catalysed by 5-oxoprolinase (ATP-hydrolysing) subunit A: MFAL_32480.
* Propanoate <=> Propanoyl-CoA. ATP + Propanoate + CoA <=> AMP + Diphosphate + Propanoyl-CoA (R00925, EC 6.2.1.1, 6.2.1.17). Catalysed by acetyl-CoA synthetase: MFAL_31440; propionyl-CoA synthetase: MFAL_36360.
* Propanoate <=> Propanoyl phosphate. ATP + Propanoate <=> ADP + Propanoyl phosphate (R01353, EC 2.7.2.1). Catalysed by acetate kinase: ackA.
* D-Tagatose 6-phosphate <=> D-Tagatose 1,6-bisphosphate. D-Tagatose 6-phosphate + ATP <=> D-Tagatose 1,6-bisphosphate + ADP (R03236, EC 2.7.1.11). Catalysed by 6-phosphofructokinase 1: MFAL_09740; 6-phosphofructokinase 2: pfkB.
* D-Tagatose 6-phosphate <=> D-Tagatose 1,6-bisphosphate. CTP + D-Tagatose 6-phosphate <=> CDP + D-Tagatose 1,6-bisphosphate (R03237, EC 2.7.1.11). Catalysed by 6-phosphofructokinase 1: MFAL_09740; 6-phosphofructokinase 2: pfkB.
* D-Tagatose 6-phosphate <=> D-Tagatose 1,6-bisphosphate. UTP + D-Tagatose 6-phosphate <=> UDP + D-Tagatose 1,6-bisphosphate (R03238, EC 2.7.1.11). Catalysed by 6-phosphofructokinase 1: MFAL_09740; 6-phosphofructokinase 2: pfkB.
* D-Tagatose 6-phosphate <=> D-Tagatose 1,6-bisphosphate. ITP + D-Tagatose 6-phosphate <=> IDP + D-Tagatose 1,6-bisphosphate (R03239, EC 2.7.1.11). Catalysed by 6-phosphofructokinase 1: MFAL_09740; 6-phosphofructokinase 2: pfkB.
* myo-Inositol 4-phosphate <=> myo-Inositol. myo-Inositol 4-phosphate + H2O <=> myo-Inositol + Orthophosphate (R01186, EC 3.1.3.25). Catalysed by myo-inositol-1(or 4)-monophosphatase: suhB, impA.
* 4-Aminobutyraldehyde <=> 4-Aminobutanoate. 4-Aminobutyraldehyde + NADP+ + H2O <=> 4-Aminobutanoate + NADPH + H+ (R01986, EC 1.2.1.3). Catalysed by aldehyde dehydrogenase (NAD+): MFAL_01100, MFAL_01200, MFAL_17290, MFAL_20500, MFAL_24680, MFAL_25510, MFAL_34280, MFAL_34820.
* 4-Aminobutyraldehyde <=> 4-Aminobutanoate. 4-Aminobutyraldehyde + NAD+ + H2O <=> 4-Aminobutanoate + NADH + H+ (R02549, EC 1.2.1.3). Catalysed by aldehyde dehydrogenase (NAD+): MFAL_01100, MFAL_01200, MFAL_17290, MFAL_20500, MFAL_24680, MFAL_25510, MFAL_34280, MFAL_34820.
* L-Noradrenaline <=> 3,4-Dihydroxymandelaldehyde. L-Noradrenaline + H2O + Oxygen <=> 3,4-Dihydroxymandelaldehyde + Ammonia + Hydrogen peroxide (R02532, EC 1.4.3.4). Catalysed by monoamine oxidase: aofH, MFAL_26670, MFAL_33090.
* 3,4-Dihydroxymandelaldehyde <=> L-Adrenaline. L-Adrenaline + H2O + Oxygen <=> 3,4-Dihydroxymandelaldehyde + Methylamine + Hydrogen peroxide (R02919, EC 1.4.3.4). Catalysed by monoamine oxidase: aofH, MFAL_26670, MFAL_33090.
* L-Metanephrine <=> 3-Methoxy-4-hydroxyphenylglycolaldehyde. L-Metanephrine + H2O + Oxygen <=> 3-Methoxy-4-hydroxyphenylglycolaldehyde + Hydrogen peroxide + Methylamine (R04894, EC 1.4.3.4). Catalysed by monoamine oxidase: aofH, MFAL_26670, MFAL_33090.
* 3,4-Dihydroxymandelaldehyde <=> 3,4-Dihydroxyphenylethyleneglycol. 3,4-Dihydroxyphenylethyleneglycol + NAD+ <=> 3,4-Dihydroxymandelaldehyde + NADH + H+ (R04880, EC 1.1.1.1). Catalysed by alcohol dehydrogenase: MFAL_30290; S-(hydroxymethyl)glutathione dehydrogenase / alcohol dehydrogenase: MFAL_34210; alcohol dehydrogenase, propanol-preferring: adhA, MFAL_20440.

The pathway described above: Metabolic pathways - Mycolicibacterium fallax
KEGG pathway mfx01100
